Reactions with no subsystem in Homo sapiens (part 1 of 5)
Subsystem of ecModel_batch (SysBioChalmers/EnzymeConstrained_humanModels), a genome-scale metabolic model of Homo sapiens. It holds 2060 reactions and 2060 genes.

1. draw_prot_A1Z1Q3
   50.0494 prot_pool => prot_A1Z1Q3  (extracellular)
   Genes: MACROD2

2. draw_prot_A2A3K4
   84.456 prot_pool => prot_A2A3K4  (extracellular)
   Genes: PTPDC1

3. draw_prot_A2RU49
   41.9327 prot_pool => prot_A2RU49  (extracellular)
   Genes: HYKK

4. draw_prot_A5YM72
   88.484 prot_pool => prot_A5YM72  (extracellular)
   Genes: CARNS1

5. draw_prot_A6NK58
   25.1952 prot_pool => prot_A6NK58  (extracellular)
   Genes: LIPT2

6. draw_prot_B0YJ81
   32.3875 prot_pool => prot_B0YJ81  (extracellular)
   Genes: HACD1

7. draw_prot_B5MD39
   24.1018 prot_pool => prot_B5MD39  (extracellular)
   Genes: GGTLC3

8. draw_prot_O00116
   72.911 prot_pool => prot_O00116  (extracellular)
   Genes: AGPS

9. draw_prot_O00141
   48.9419 prot_pool => prot_O00141  (extracellular)
   Genes: SGK1

10. draw_prot_O00142
   31.0045 prot_pool => prot_O00142  (extracellular)
   Genes: TK2

11. draw_prot_O00154
   41.7957 prot_pool => prot_O00154  (extracellular)
   Genes: ACOT7

12. draw_prot_O00204
   41.3074 prot_pool => prot_O00204  (extracellular)
   Genes: SULT2B1

13. draw_prot_O00217
   23.7049 prot_pool => prot_O00217  (extracellular)
   Genes: NDUFS8

14. draw_prot_O00238
   56.93 prot_pool => prot_O00238  (extracellular)
   Genes: BMPR1B

15. draw_prot_O00311
   63.8876 prot_pool => prot_O00311  (extracellular)
   Genes: CDC7

16. draw_prot_O00329
   119.478 prot_pool => prot_O00329  (extracellular)
   Genes: PIK3CD

17. draw_prot_O00338
   34.8797 prot_pool => prot_O00338  (extracellular)
   Genes: SULT1C2

18. draw_prot_O00400
   60.9083 prot_pool => prot_O00400  (extracellular)
   Genes: SLC33A1

19. draw_prot_O00411
   138.62 prot_pool => prot_O00411  (extracellular)
   Genes: POLRMT

20. draw_prot_O00429
   81.8765 prot_pool => prot_O00429  (extracellular)
   Genes: DNM1L

21. draw_prot_O00443
   190.678 prot_pool => prot_O00443  (extracellular)
   Genes: PIK3C2A

22. draw_prot_O00444
   108.971 prot_pool => prot_O00444  (extracellular)
   Genes: PLK4

23. draw_prot_O00459
   81.5447 prot_pool => prot_O00459  (extracellular)
   Genes: PIK3R2

24. draw_prot_O00462
   100.894 prot_pool => prot_O00462  (extracellular)
   Genes: MANBA

25. draw_prot_O00469
   84.6845 prot_pool => prot_O00469  (extracellular)
   Genes: PLOD2

26. draw_prot_O00483
   9.36975 prot_pool => prot_O00483  (extracellular)
   Genes: COXFA4

27. draw_prot_O00506
   48.1112 prot_pool => prot_O00506  (extracellular)
   Genes: STK25

28. draw_prot_O00743
   35.1439 prot_pool => prot_O00743  (extracellular)
   Genes: PPP6C

29. draw_prot_O00746
   20.6585 prot_pool => prot_O00746  (extracellular)
   Genes: NME4

30. draw_prot_O00748
   61.8064 prot_pool => prot_O00748  (extracellular)
   Genes: CES2

31. draw_prot_O00750
   184.766 prot_pool => prot_O00750  (extracellular)
   Genes: PIK3C2B

32. draw_prot_O00754
   113.743 prot_pool => prot_O00754  (extracellular)
   Genes: MAN2B1

33. draw_prot_O00763
   276.539 prot_pool => prot_O00763  (extracellular)
   Genes: ACACB

34. draw_prot_O00764
   35.102 prot_pool => prot_O00764  (extracellular)
   Genes: PDXK

35. draw_prot_O00767
   41.5222 prot_pool => prot_O00767  (extracellular)
   Genes: SCD

36. draw_prot_O14494
   32.1557 prot_pool => prot_O14494  (extracellular)
   Genes: PLPP1

37. draw_prot_O14495
   35.1157 prot_pool => prot_O14495  (extracellular)
   Genes: PLPP3

38. draw_prot_O14521
   17.0429 prot_pool => prot_O14521  (extracellular)
   Genes: SDHD

39. draw_prot_O14548
   12.6145 prot_pool => prot_O14548  (extracellular)
   Genes: COX7A2L

40. draw_prot_O14556
   44.5008 prot_pool => prot_O14556  (extracellular)
   Genes: GAPDHS

41. draw_prot_O14561
   17.4172 prot_pool => prot_O14561  (extracellular)
   Genes: NDUFAB1

42. draw_prot_O14578
   231.429 prot_pool => prot_O14578  (extracellular)
   Genes: CIT

43. draw_prot_O14595
   30.6638 prot_pool => prot_O14595  (extracellular)
   Genes: CTDSP2

44. draw_prot_O14684
   17.1022 prot_pool => prot_O14684  (extracellular)
   Genes: PTGES

45. draw_prot_O14686
   593.388 prot_pool => prot_O14686  (extracellular)
   Genes: KMT2D

46. draw_prot_O14717
   44.5961 prot_pool => prot_O14717  (extracellular)
   Genes: TRDMT1

47. draw_prot_O14730
   59.0924 prot_pool => prot_O14730  (extracellular)
   Genes: RIOK3

48. draw_prot_O14732
   31.3207 prot_pool => prot_O14732  (extracellular)
   Genes: IMPA2

49. draw_prot_O14733
   47.4846 prot_pool => prot_O14733  (extracellular)
   Genes: MAP2K7

50. draw_prot_O14734
   35.914 prot_pool => prot_O14734  (extracellular)
   Genes: ACOT8

51. draw_prot_O14735
   23.5387 prot_pool => prot_O14735  (extracellular)
   Genes: CDIPT

52. draw_prot_O14757
   54.4331 prot_pool => prot_O14757  (extracellular)
   Genes: CHEK1

53. draw_prot_O14772
   66.5982 prot_pool => prot_O14772  (extracellular)
   Genes: FPGT

54. draw_prot_O14773
   61.2474 prot_pool => prot_O14773  (extracellular)
   Genes: TPP1

55. draw_prot_O14792
   35.7727 prot_pool => prot_O14792  (extracellular)
   Genes: HS3ST1

56. draw_prot_O14802
   155.64 prot_pool => prot_O14802  (extracellular)
   Genes: POLR3A

57. draw_prot_O14832
   38.5378 prot_pool => prot_O14832  (extracellular)
   Genes: PHYH

58. draw_prot_O14841
   137.456 prot_pool => prot_O14841  (extracellular)
   Genes: OPLAH

59. draw_prot_O14880
   16.5161 prot_pool => prot_O14880  (extracellular)
   Genes: MGST3

60. draw_prot_O14920
   86.5632 prot_pool => prot_O14920  (extracellular)
   Genes: IKBKB

61. draw_prot_O14936
   105.122 prot_pool => prot_O14936  (extracellular)
   Genes: CASK

62. draw_prot_O14939
   105.986 prot_pool => prot_O14939  (extracellular)
   Genes: PLD2

63. draw_prot_O14949
   9.90623 prot_pool => prot_O14949  (extracellular)
   Genes: UQCRQ

64. draw_prot_O14957
   6.56958 prot_pool => prot_O14957  (extracellular)
   Genes: UQCR11

65. draw_prot_O14965
   45.8089 prot_pool => prot_O14965  (extracellular)
   Genes: AURKA

66. draw_prot_O14975
   70.3115 prot_pool => prot_O14975  (extracellular)
   Genes: SLC27A2

67. draw_prot_O14976
   143.19 prot_pool => prot_O14976  (extracellular)
   Genes: GAK

68. draw_prot_O14983
   110.251 prot_pool => prot_O14983  (extracellular)
   Genes: ATP2A1

69. draw_prot_O15047
   186.033 prot_pool => prot_O15047  (extracellular)
   Genes: SETD1A

70. draw_prot_O15056
   165.537 prot_pool => prot_O15056  (extracellular)
   Genes: SYNJ2

71. draw_prot_O15067
   144.733 prot_pool => prot_O15067  (extracellular)
   Genes: PFAS

72. draw_prot_O15111
   84.6389 prot_pool => prot_O15111  (extracellular)
   Genes: CHUK

73. draw_prot_O15120
   30.9141 prot_pool => prot_O15120  (extracellular)
   Genes: AGPAT2

74. draw_prot_O15121
   37.8657 prot_pool => prot_O15121  (extracellular)
   Genes: DEGS1

75. draw_prot_O15160
   39.2494 prot_pool => prot_O15160  (extracellular)
   Genes: POLR1C

76. draw_prot_O15194
   31.1284 prot_pool => prot_O15194  (extracellular)
   Genes: CTDSPL

77. draw_prot_O15217
   25.7038 prot_pool => prot_O15217  (extracellular)
   Genes: GSTA4

78. draw_prot_O15228
   77.1871 prot_pool => prot_O15228  (extracellular)
   Genes: GNPAT

79. draw_prot_O15239
   8.0723 prot_pool => prot_O15239  (extracellular)
   Genes: NDUFA1

80. draw_prot_O15254
   77.6285 prot_pool => prot_O15254  (extracellular)
   Genes: ACOX3

81. draw_prot_O15269
   52.7434 prot_pool => prot_O15269  (extracellular)
   Genes: SPTLC1

82. draw_prot_O15270
   62.9236 prot_pool => prot_O15270  (extracellular)
   Genes: SPTLC2

83. draw_prot_O15294
   116.924 prot_pool => prot_O15294  (extracellular)
   Genes: OGT

84. draw_prot_O15297
   66.6747 prot_pool => prot_O15297  (extracellular)
   Genes: PPM1D

85. draw_prot_O15305
   28.0818 prot_pool => prot_O15305  (extracellular)
   Genes: ENSG00000140650

86. draw_prot_O15318
   25.9141 prot_pool => prot_O15318  (extracellular)
   Genes: POLR3G

87. draw_prot_O15327
   104.737 prot_pool => prot_O15327  (extracellular)
   Genes: INPP4B

88. draw_prot_O15342
   9.37428 prot_pool => prot_O15342  (extracellular)
   Genes: ATP6V0E1

89. draw_prot_O15355
   59.271 prot_pool => prot_O15355  (extracellular)
   Genes: PPM1G

90. draw_prot_O15357
   138.598 prot_pool => prot_O15357  (extracellular)
   Genes: INPPL1

91. draw_prot_O15382
   44.2874 prot_pool => prot_O15382  (extracellular)
   Genes: BCAT2

92. draw_prot_O15439
   149.525 prot_pool => prot_O15439  (extracellular)
   Genes: ABCC4

93. draw_prot_O15440
   160.659 prot_pool => prot_O15440  (extracellular)
   Genes: ABCC5

94. draw_prot_O15460
   60.9013 prot_pool => prot_O15460  (extracellular)
   Genes: P4HA2

95. draw_prot_O15466
   43.8944 prot_pool => prot_O15466  (extracellular)
   Genes: ST8SIA5

96. draw_prot_O15488
   55.1834 prot_pool => prot_O15488  (extracellular)
   Genes: GYG2

97. draw_prot_O15498
   22.4173 prot_pool => prot_O15498  (extracellular)
   Genes: YKT6

98. draw_prot_O15504
   44.8712 prot_pool => prot_O15504  (extracellular)
   Genes: NUP42

99. draw_prot_O15514
   16.3111 prot_pool => prot_O15514  (extracellular)
   Genes: POLR2D

100. draw_prot_O15530
   63.1512 prot_pool => prot_O15530  (extracellular)
   Genes: PDPK1

101. draw_prot_O15540
   14.8887 prot_pool => prot_O15540  (extracellular)
   Genes: FABP7

102. draw_prot_O43172
   58.4486 prot_pool => prot_O43172  (extracellular)
   Genes: PRPF4

103. draw_prot_O43174
   56.1982 prot_pool => prot_O43174  (extracellular)
   Genes: CYP26A1

104. draw_prot_O43175
   56.65 prot_pool => prot_O43175  (extracellular)
   Genes: PHGDH

105. draw_prot_O43181
   20.1078 prot_pool => prot_O43181  (extracellular)
   Genes: NDUFS4

106. draw_prot_O43187
   69.4328 prot_pool => prot_O43187  (extracellular)
   Genes: IRAK2

107. draw_prot_O43252
   70.8324 prot_pool => prot_O43252  (extracellular)
   Genes: PAPSS1

108. draw_prot_O43272
   68.0015 prot_pool => prot_O43272  (extracellular)
   Genes: PRODH

109. draw_prot_O43283
   108.295 prot_pool => prot_O43283  (extracellular)
   Genes: MAP3K13

110. draw_prot_O43286
   45.1181 prot_pool => prot_O43286  (extracellular)
   Genes: B4GALT5

111. draw_prot_O43292
   67.6228 prot_pool => prot_O43292  (extracellular)
   Genes: GPAA1

112. draw_prot_O43293
   52.5351 prot_pool => prot_O43293  (extracellular)
   Genes: DAPK3

113. draw_prot_O43306
   130.614 prot_pool => prot_O43306  (extracellular)
   Genes: ADCY6

114. draw_prot_O43314
   140.405 prot_pool => prot_O43314  (extracellular)
   Genes: PPIP5K2

115. draw_prot_O43318
   67.1956 prot_pool => prot_O43318  (extracellular)
   Genes: MAP3K7

116. draw_prot_O43353
   61.1945 prot_pool => prot_O43353  (extracellular)
   Genes: RIPK2

117. draw_prot_O43426
   173.102 prot_pool => prot_O43426  (extracellular)
   Genes: SYNJ1

118. draw_prot_O43463
   47.907 prot_pool => prot_O43463  (extracellular)
   Genes: SUV39H1

119. draw_prot_O43488
   39.5887 prot_pool => prot_O43488  (extracellular)
   Genes: AKR7A2

120. draw_prot_O43505
   47.1187 prot_pool => prot_O43505  (extracellular)
   Genes: B4GAT1

121. draw_prot_O43520
   143.694 prot_pool => prot_O43520  (extracellular)
   Genes: ATP8B1

122. draw_prot_O43529
   42.2064 prot_pool => prot_O43529  (extracellular)
   Genes: CHST10

123. draw_prot_O43570
   39.4506 prot_pool => prot_O43570  (extracellular)
   Genes: CA12

124. draw_prot_O43674
   21.7501 prot_pool => prot_O43674  (extracellular)
   Genes: NDUFB5

125. draw_prot_O43676
   11.4018 prot_pool => prot_O43676  (extracellular)
   Genes: NDUFB3

126. draw_prot_O43677
   8.73419 prot_pool => prot_O43677  (extracellular)
   Genes: NDUFC1

127. draw_prot_O43678
   10.9215 prot_pool => prot_O43678  (extracellular)
   Genes: NDUFA2

128. draw_prot_O43683
   122.374 prot_pool => prot_O43683  (extracellular)
   Genes: BUB1

129. draw_prot_O43688
   32.5735 prot_pool => prot_O43688  (extracellular)
   Genes: PLPP2

130. draw_prot_O43708
   24.2121 prot_pool => prot_O43708  (extracellular)
   Genes: GSTZ1

131. draw_prot_O43741
   30.302 prot_pool => prot_O43741  (extracellular)
   Genes: PRKAB2

132. draw_prot_O43747
   91.3508 prot_pool => prot_O43747  (extracellular)
   Genes: AP1G1

133. draw_prot_O43766
   41.9106 prot_pool => prot_O43766  (extracellular)
   Genes: LIAS

134. draw_prot_O43776
   62.9423 prot_pool => prot_O43776  (extracellular)
   Genes: NARS1

135. draw_prot_O43781
   65.7132 prot_pool => prot_O43781  (extracellular)
   Genes: DYRK3

136. draw_prot_O43820
   46.5008 prot_pool => prot_O43820  (extracellular)
   Genes: HYAL3

137. draw_prot_O43822
   28.3401 prot_pool => prot_O43822  (extracellular)
   Genes: CFAP410

138. draw_prot_O43837
   42.1833 prot_pool => prot_O43837  (extracellular)
   Genes: IDH3B

139. draw_prot_O43865
   58.9508 prot_pool => prot_O43865  (extracellular)
   Genes: AHCYL1

140. draw_prot_O43909
   104.748 prot_pool => prot_O43909  (extracellular)
   Genes: EXTL3

141. draw_prot_O43916
   46.7143 prot_pool => prot_O43916  (extracellular)
   Genes: CHST1

142. draw_prot_O43920
   12.5174 prot_pool => prot_O43920  (extracellular)
   Genes: NDUFS5

143. draw_prot_O43924
   17.4198 prot_pool => prot_O43924  (extracellular)
   Genes: PDE6D

144. draw_prot_O60229
   340.171 prot_pool => prot_O60229  (extracellular)
   Genes: KALRN

145. draw_prot_O60243
   48.2257 prot_pool => prot_O60243  (extracellular)
   Genes: HS6ST1

146. draw_prot_O60266
   128.959 prot_pool => prot_O60266  (extracellular)
   Genes: ADCY3

147. draw_prot_O60285
   74.3048 prot_pool => prot_O60285  (extracellular)
   Genes: NUAK1

148. draw_prot_O60307
   143.137 prot_pool => prot_O60307  (extracellular)
   Genes: MAST3

149. draw_prot_O60312
   167.687 prot_pool => prot_O60312  (extracellular)
   Genes: ATP10A

150. draw_prot_O60331
   73.2594 prot_pool => prot_O60331  (extracellular)
   Genes: PIP5K1C

151. draw_prot_O60346
   184.671 prot_pool => prot_O60346  (extracellular)
   Genes: PHLPP1

152. draw_prot_O60427
   51.9637 prot_pool => prot_O60427  (extracellular)
   Genes: FADS1

153. draw_prot_O60476
   73.0028 prot_pool => prot_O60476  (extracellular)
   Genes: MAN1A2

154. draw_prot_O60488
   79.1872 prot_pool => prot_O60488  (extracellular)
   Genes: ACSL4

155. draw_prot_O60503
   150.699 prot_pool => prot_O60503  (extracellular)
   Genes: ADCY9

156. draw_prot_O60512
   43.9278 prot_pool => prot_O60512  (extracellular)
   Genes: B4GALT3

157. draw_prot_O60513
   40.0406 prot_pool => prot_O60513  (extracellular)
   Genes: B4GALT4

158. draw_prot_O60547
   41.9492 prot_pool => prot_O60547  (extracellular)
   Genes: GMDS

159. draw_prot_O60566
   119.544 prot_pool => prot_O60566  (extracellular)
   Genes: BUB1B

160. draw_prot_O60568
   84.7844 prot_pool => prot_O60568  (extracellular)
   Genes: PLOD3

161. draw_prot_O60658
   93.3032 prot_pool => prot_O60658  (extracellular)
   Genes: PDE8A

162. draw_prot_O60671
   31.8269 prot_pool => prot_O60671  (extracellular)
   Genes: RAD1

163. draw_prot_O60673
   352.773 prot_pool => prot_O60673  (extracellular)
   Genes: REV3L

164. draw_prot_O60674
   130.672 prot_pool => prot_O60674  (extracellular)
   Genes: JAK2

165. draw_prot_O60701
   55.0235 prot_pool => prot_O60701  (extracellular)
   Genes: UGDH

166. draw_prot_O60725
   31.9377 prot_pool => prot_O60725  (extracellular)
   Genes: ICMT

167. draw_prot_O60729
   56.801 prot_pool => prot_O60729  (extracellular)
   Genes: CDC14B

168. draw_prot_O60733
   89.9023 prot_pool => prot_O60733  (extracellular)
   Genes: PLA2G6

169. draw_prot_O60762
   29.634 prot_pool => prot_O60762  (extracellular)
   Genes: DPM1

170. draw_prot_O60825
   58.4762 prot_pool => prot_O60825  (extracellular)
   Genes: PFKFB2

171. draw_prot_O60906
   47.6452 prot_pool => prot_O60906  (extracellular)
   Genes: SMPD2

172. draw_prot_O60909
   41.972 prot_pool => prot_O60909  (extracellular)
   Genes: B4GALT2

173. draw_prot_O60911
   37.3289 prot_pool => prot_O60911  (extracellular)
   Genes: CTSV

174. draw_prot_O75061
   99.9958 prot_pool => prot_O75061  (extracellular)
   Genes: DNAJC6

175. draw_prot_O75063
   46.4321 prot_pool => prot_O75063  (extracellular)
   Genes: FAM20B

176. draw_prot_O75106
   83.6727 prot_pool => prot_O75106  (extracellular)
   Genes: AOC2

177. draw_prot_O75116
   160.898 prot_pool => prot_O75116  (extracellular)
   Genes: ROCK2

178. draw_prot_O75147
   206.945 prot_pool => prot_O75147  (extracellular)
   Genes: OBSL1

179. draw_prot_O75191
   58.3817 prot_pool => prot_O75191  (extracellular)
   Genes: XYLB

180. draw_prot_O75192
   28.353 prot_pool => prot_O75192  (extracellular)
   Genes: PEX11A

181. draw_prot_O75223
   21.0074 prot_pool => prot_O75223  (extracellular)
   Genes: GGCT

182. draw_prot_O75251
   23.5635 prot_pool => prot_O75251  (extracellular)
   Genes: NDUFS7

183. draw_prot_O75306
   52.5453 prot_pool => prot_O75306  (extracellular)
   Genes: NDUFS2

184. draw_prot_O75319
   38.9385 prot_pool => prot_O75319  (extracellular)
   Genes: DUSP11

185. draw_prot_O75348
   13.7574 prot_pool => prot_O75348  (extracellular)
   Genes: ATP6V1G1

186. draw_prot_O75354
   53.2456 prot_pool => prot_O75354  (extracellular)
   Genes: ENTPD6

187. draw_prot_O75356
   47.5167 prot_pool => prot_O75356  (extracellular)
   Genes: ENTPD5

188. draw_prot_O75365
   19.5346 prot_pool => prot_O75365  (extracellular)
   Genes: PTP4A3

189. draw_prot_O75380
   13.7114 prot_pool => prot_O75380  (extracellular)
   Genes: NDUFS6

190. draw_prot_O75385
   112.631 prot_pool => prot_O75385  (extracellular)
   Genes: ULK1

191. draw_prot_O75390
   51.712 prot_pool => prot_O75390  (extracellular)
   Genes: CS

192. draw_prot_O75414
   21.1421 prot_pool => prot_O75414  (extracellular)
   Genes: NME6

193. draw_prot_O75417
   289.617 prot_pool => prot_O75417  (extracellular)
   Genes: POLQ

194. draw_prot_O75438
   6.96113 prot_pool => prot_O75438  (extracellular)
   Genes: NDUFB1

195. draw_prot_O75460
   109.734 prot_pool => prot_O75460  (extracellular)
   Genes: ERN1

196. draw_prot_O75489
   30.2412 prot_pool => prot_O75489  (extracellular)
   Genes: NDUFS3

197. draw_prot_O75509
   71.8444 prot_pool => prot_O75509  (extracellular)
   Genes: TNFRSF21

198. draw_prot_O75521
   43.5847 prot_pool => prot_O75521  (extracellular)
   Genes: ECI2

199. draw_prot_O75575
   16.8708 prot_pool => prot_O75575  (extracellular)
   Genes: CRCP

200. draw_prot_O75582
   89.8644 prot_pool => prot_O75582  (extracellular)
   Genes: RPS6KA5

201. draw_prot_O75600
   45.2849 prot_pool => prot_O75600  (extracellular)
   Genes: GCAT

202. draw_prot_O75608
   24.6695 prot_pool => prot_O75608  (extracellular)
   Genes: LYPLA1

203. draw_prot_O75676
   85.6051 prot_pool => prot_O75676  (extracellular)
   Genes: RPS6KA4

204. draw_prot_O75688
   52.6421 prot_pool => prot_O75688  (extracellular)
   Genes: PPM1B

205. draw_prot_O75694
   155.198 prot_pool => prot_O75694  (extracellular)
   Genes: NUP155

206. draw_prot_O75716
   34.6557 prot_pool => prot_O75716  (extracellular)
   Genes: STK16

207. draw_prot_O75752
   39.5114 prot_pool => prot_O75752  (extracellular)
   Genes: B3GALNT1

208. draw_prot_O75828
   30.85 prot_pool => prot_O75828  (extracellular)
   Genes: CBR3

209. draw_prot_O75844
   54.8121 prot_pool => prot_O75844  (extracellular)
   Genes: ZMPSTE24

210. draw_prot_O75845
   35.3004 prot_pool => prot_O75845  (extracellular)
   Genes: SC5D

211. draw_prot_O75874
   46.6587 prot_pool => prot_O75874  (extracellular)
   Genes: IDH1

212. draw_prot_O75881
   58.2553 prot_pool => prot_O75881  (extracellular)
   Genes: CYP7B1

213. draw_prot_O75891
   98.8282 prot_pool => prot_O75891  (extracellular)
   Genes: ALDH1L1

214. draw_prot_O75907
   55.278 prot_pool => prot_O75907  (extracellular)
   Genes: DGAT1

215. draw_prot_O75911
   33.5481 prot_pool => prot_O75911  (extracellular)
   Genes: DHRS3

216. draw_prot_O75912
   116.997 prot_pool => prot_O75912  (extracellular)
   Genes: DGKI

217. draw_prot_O75914
   62.3091 prot_pool => prot_O75914  (extracellular)
   Genes: PAK3

218. draw_prot_O75936
   44.7144 prot_pool => prot_O75936  (extracellular)
   Genes: BBOX1

219. draw_prot_O75947
   18.491 prot_pool => prot_O75947  (extracellular)
   Genes: ATP5PD

220. draw_prot_O75962
   346.897 prot_pool => prot_O75962  (extracellular)
   Genes: TRIO

221. draw_prot_O75964
   11.4283 prot_pool => prot_O75964  (extracellular)
   Genes: ATP5MG

222. draw_prot_O76039
   115.537 prot_pool => prot_O76039  (extracellular)
   Genes: CDKL5

223. draw_prot_O76062
   46.4056 prot_pool => prot_O76062  (extracellular)
   Genes: TM7SF2

224. draw_prot_O76074
   99.984 prot_pool => prot_O76074  (extracellular)
   Genes: PDE5A

225. draw_prot_O94766
   37.1216 prot_pool => prot_O94766  (extracellular)
   Genes: B3GAT3

226. draw_prot_O94768
   42.3437 prot_pool => prot_O94768  (extracellular)
   Genes: STK17B

227. draw_prot_O94777
   9.31222 prot_pool => prot_O94777  (extracellular)
   Genes: DPM2

228. draw_prot_O94788
   56.7233 prot_pool => prot_O94788  (extracellular)
   Genes: ALDH1A2

229. draw_prot_O94804
   112.134 prot_pool => prot_O94804  (extracellular)
   Genes: STK10

230. draw_prot_O94806
   100.47 prot_pool => prot_O94806  (extracellular)
   Genes: PRKD3

231. draw_prot_O94808
   76.9298 prot_pool => prot_O94808  (extracellular)
   Genes: GFPT2

232. draw_prot_O94923
   70.1001 prot_pool => prot_O94923  (extracellular)
   Genes: GLCE

233. draw_prot_O94925
   73.4605 prot_pool => prot_O94925  (extracellular)
   Genes: GLS

234. draw_prot_O95059
   13.6929 prot_pool => prot_O95059  (extracellular)
   Genes: RPP14

235. draw_prot_O95139
   15.489 prot_pool => prot_O95139  (extracellular)
   Genes: NDUFB6

236. draw_prot_O95154
   37.206 prot_pool => prot_O95154  (extracellular)
   Genes: AKR7A3

237. draw_prot_O95167
   9.27878 prot_pool => prot_O95167  (extracellular)
   Genes: NDUFA3

238. draw_prot_O95168
   15.2085 prot_pool => prot_O95168  (extracellular)
   Genes: NDUFB4

239. draw_prot_O95169
   21.7656 prot_pool => prot_O95169  (extracellular)
   Genes: NDUFB8

240. draw_prot_O95178
   12.0583 prot_pool => prot_O95178  (extracellular)
   Genes: NDUFB2

241. draw_prot_O95278
   37.1572 prot_pool => prot_O95278  (extracellular)
   Genes: EPM2A

242. draw_prot_O95292
   27.2281 prot_pool => prot_O95292  (extracellular)
   Genes: VAPB

243. draw_prot_O95298
   14.1874 prot_pool => prot_O95298  (extracellular)
   Genes: NDUFC2

244. draw_prot_O95299
   40.7502 prot_pool => prot_O95299  (extracellular)
   Genes: NDUFA10

245. draw_prot_O95336
   27.5467 prot_pool => prot_O95336  (extracellular)
   Genes: PGLS

246. draw_prot_O95340
   69.5001 prot_pool => prot_O95340  (extracellular)
   Genes: PAPSS2

247. draw_prot_O95372
   24.7368 prot_pool => prot_O95372  (extracellular)
   Genes: LYPLA2

248. draw_prot_O95382
   142.595 prot_pool => prot_O95382  (extracellular)
   Genes: MAP3K6

249. draw_prot_O95394
   59.8513 prot_pool => prot_O95394  (extracellular)
   Genes: PGM3

250. draw_prot_O95395
   50.8631 prot_pool => prot_O95395  (extracellular)
   Genes: GCNT3

251. draw_prot_O95427
   105.809 prot_pool => prot_O95427  (extracellular)
   Genes: PIGN

252. draw_prot_O95455
   40.2133 prot_pool => prot_O95455  (extracellular)
   Genes: TGDS

253. draw_prot_O95470
   63.5232 prot_pool => prot_O95470  (extracellular)
   Genes: SGPL1

254. draw_prot_O95477
   254.3 prot_pool => prot_O95477  (extracellular)
   Genes: ABCA1

255. draw_prot_O95479
   88.8921 prot_pool => prot_O95479  (extracellular)
   Genes: H6PD

256. draw_prot_O95544
   49.2278 prot_pool => prot_O95544  (extracellular)
   Genes: NADK

257. draw_prot_O95573
   80.4192 prot_pool => prot_O95573  (extracellular)
   Genes: ACSL3

258. draw_prot_O95602
   194.809 prot_pool => prot_O95602  (extracellular)
   Genes: POLR1A

259. draw_prot_O95670
   13.6043 prot_pool => prot_O95670  (extracellular)
   Genes: ATP6V1G2

260. draw_prot_O95674
   51.4174 prot_pool => prot_O95674  (extracellular)
   Genes: CDS2

261. draw_prot_O95677
   69.5045 prot_pool => prot_O95677  (extracellular)
   Genes: EYA4

262. draw_prot_O95747
   58.0217 prot_pool => prot_O95747  (extracellular)
   Genes: OXSR1

263. draw_prot_O95749
   34.8704 prot_pool => prot_O95749  (extracellular)
   Genes: GGPS1

264. draw_prot_O95819
   142.1 prot_pool => prot_O95819  (extracellular)
   Genes: MAP4K4

265. draw_prot_O95822
   55.0029 prot_pool => prot_O95822  (extracellular)
   Genes: MLYCD

266. draw_prot_O95835
   126.869 prot_pool => prot_O95835  (extracellular)
   Genes: LATS1

267. draw_prot_O95848
   24.1181 prot_pool => prot_O95848  (extracellular)
   Genes: NUDT14

268. draw_prot_O95861
   33.392 prot_pool => prot_O95861  (extracellular)
   Genes: BPNT1

269. draw_prot_O95864
   52.2587 prot_pool => prot_O95864  (extracellular)
   Genes: FADS2

270. draw_prot_O95989
   19.4707 prot_pool => prot_O95989  (extracellular)
   Genes: NUDT3

271. draw_prot_O95998
   21.0991 prot_pool => prot_O95998  (extracellular)
   Genes: IL18BP

272. draw_prot_O96000
   20.7765 prot_pool => prot_O96000  (extracellular)
   Genes: NDUFB10

273. draw_prot_O96007
   20.9438 prot_pool => prot_O96007  (extracellular)
   Genes: MOCS2

274. draw_prot_O96013
   64.0718 prot_pool => prot_O96013  (extracellular)
   Genes: PAK4

275. draw_prot_O96017
   60.9142 prot_pool => prot_O96017  (extracellular)
   Genes: CHEK2

276. draw_prot_O96024
   41.5366 prot_pool => prot_O96024  (extracellular)
   Genes: B3GALT4

277. draw_prot_O96028
   152.257 prot_pool => prot_O96028  (extracellular)
   Genes: NSD2

278. draw_prot_P00156
   42.7173 prot_pool => prot_P00156  (extracellular)
   Genes: MT-CYB

279. draw_prot_P00338
   36.6884 prot_pool => prot_P00338  (extracellular)
   Genes: LDHA

280. draw_prot_P00352
   54.8612 prot_pool => prot_P00352  (extracellular)
   Genes: ALDH1A1

281. draw_prot_P00367
   61.3973 prot_pool => prot_P00367  (extracellular)
   Genes: GLUD1

282. draw_prot_P00374
   21.4525 prot_pool => prot_P00374  (extracellular)
   Genes: DHFR

283. draw_prot_P00387
   34.2347 prot_pool => prot_P00387  (extracellular)
   Genes: CYB5R3

284. draw_prot_P00390
   56.2565 prot_pool => prot_P00390  (extracellular)
   Genes: GSR

285. draw_prot_P00395
   57.0409 prot_pool => prot_P00395  (extracellular)
   Genes: MT-CO1

286. draw_prot_P00403
   25.5648 prot_pool => prot_P00403  (extracellular)
   Genes: MT-CO2

287. draw_prot_P00414
   29.9504 prot_pool => prot_P00414  (extracellular)
   Genes: MT-CO3

288. draw_prot_P00441
   15.9355 prot_pool => prot_P00441  (extracellular)
   Genes: SOD1

289. draw_prot_P00491
   32.1176 prot_pool => prot_P00491  (extracellular)
   Genes: PNP

290. draw_prot_P00492
   24.5791 prot_pool => prot_P00492  (extracellular)
   Genes: HPRT1

291. draw_prot_P00505
   47.5172 prot_pool => prot_P00505  (extracellular)
   Genes: GOT2

292. draw_prot_P00519
   122.872 prot_pool => prot_P00519  (extracellular)
   Genes: ABL1

293. draw_prot_P00558
   44.6142 prot_pool => prot_P00558  (extracellular)
   Genes: PGK1

294. draw_prot_P00568
   21.6346 prot_pool => prot_P00568  (extracellular)
   Genes: AK1

295. draw_prot_P00813
   40.764 prot_pool => prot_P00813  (extracellular)
   Genes: ADA

296. draw_prot_P00846
   24.8171 prot_pool => prot_P00846  (extracellular)
   Genes: MT-ATP6

297. draw_prot_P00966
   46.5298 prot_pool => prot_P00966  (extracellular)
   Genes: ASS1

298. draw_prot_P02794
   21.2254 prot_pool => prot_P02794  (extracellular)
   Genes: FTH1

299. draw_prot_P03886
   35.6603 prot_pool => prot_P03886  (extracellular)
   Genes: MT-ND1

300. draw_prot_P03891
   38.9607 prot_pool => prot_P03891  (extracellular)
   Genes: MT-ND2

301. draw_prot_P03897
   13.186 prot_pool => prot_P03897  (extracellular)
   Genes: MT-ND3

302. draw_prot_P03901
   10.7411 prot_pool => prot_P03901  (extracellular)
   Genes: MT-ND4L

303. draw_prot_P03905
   51.5806 prot_pool => prot_P03905  (extracellular)
   Genes: MT-ND4

304. draw_prot_P03915
   67.026 prot_pool => prot_P03915  (extracellular)
   Genes: MT-ND5

305. draw_prot_P03923
   18.6219 prot_pool => prot_P03923  (extracellular)
   Genes: MT-ND6

306. draw_prot_P03928
   7.9916 prot_pool => prot_P03928  (extracellular)
   Genes: MT-ATP8

307. draw_prot_P04035
   97.4753 prot_pool => prot_P04035  (extracellular)
   Genes: HMGCR

308. draw_prot_P04040
   59.7555 prot_pool => prot_P04040  (extracellular)
   Genes: CAT

309. draw_prot_P04049
   73.051 prot_pool => prot_P04049  (extracellular)
   Genes: RAF1

310. draw_prot_P04062
   59.7158 prot_pool => prot_P04062  (extracellular)
   Genes: GBA1

311. draw_prot_P04066
   53.6883 prot_pool => prot_P04066  (extracellular)
   Genes: FUCA1

312. draw_prot_P04075
   39.4196 prot_pool => prot_P04075  (extracellular)
   Genes: ALDOA

313. draw_prot_P04179
   24.7218 prot_pool => prot_P04179  (extracellular)
   Genes: SOD2

314. draw_prot_P04180
   49.5775 prot_pool => prot_P04180  (extracellular)
   Genes: LCAT

315. draw_prot_P04181
   48.5343 prot_pool => prot_P04181  (extracellular)
   Genes: OAT

316. draw_prot_P04183
   25.4685 prot_pool => prot_P04183  (extracellular)
   Genes: TK1

317. draw_prot_P04406
   36.0528 prot_pool => prot_P04406  (extracellular)
   Genes: GAPDH

318. draw_prot_P04424
   51.6576 prot_pool => prot_P04424  (extracellular)
   Genes: ASL

319. draw_prot_P04798
   58.1648 prot_pool => prot_P04798  (extracellular)
   Genes: CYP1A1

320. draw_prot_P04818
   35.7157 prot_pool => prot_P04818  (extracellular)
   Genes: TYMS

321. draw_prot_P04843
   68.5686 prot_pool => prot_P04843  (extracellular)
   Genes: RPN1

322. draw_prot_P04844
   69.2832 prot_pool => prot_P04844  (extracellular)
   Genes: RPN2

323. draw_prot_P05023
   112.895 prot_pool => prot_P05023  (extracellular)
   Genes: ATP1A1

324. draw_prot_P05026
   35.0608 prot_pool => prot_P05026  (extracellular)
   Genes: ATP1B1

325. draw_prot_P05091
   56.3807 prot_pool => prot_P05091  (extracellular)
   Genes: ALDH2

326. draw_prot_P05093
   57.37 prot_pool => prot_P05093  (extracellular)
   Genes: CYP17A1

327. draw_prot_P05108
   60.1017 prot_pool => prot_P05108  (extracellular)
   Genes: CYP11A1

328. draw_prot_P05165
   80.0583 prot_pool => prot_P05165  (extracellular)
   Genes: PCCA

329. draw_prot_P05166
   58.2152 prot_pool => prot_P05166  (extracellular)
   Genes: PCCB

330. draw_prot_P05177
   58.2938 prot_pool => prot_P05177  (extracellular)
   Genes: CYP1A2

331. draw_prot_P05181
   56.8484 prot_pool => prot_P05181  (extracellular)
   Genes: CYP2E1

332. draw_prot_P05186
   57.3042 prot_pool => prot_P05186  (extracellular)
   Genes: ALPL

333. draw_prot_P05413
   14.8578 prot_pool => prot_P05413  (extracellular)
   Genes: FABP3

334. draw_prot_P05423
   44.3955 prot_pool => prot_P05423  (extracellular)
   Genes: POLR3D

335. draw_prot_P05496
   14.2766 prot_pool => prot_P05496  (extracellular)
   Genes: ATP5MC1

336. draw_prot_P05771
   76.8681 prot_pool => prot_P05771  (extracellular)
   Genes: PRKCB

337. draw_prot_P06132
   40.7866 prot_pool => prot_P06132  (extracellular)
   Genes: UROD

338. draw_prot_P06213
   156.331 prot_pool => prot_P06213  (extracellular)
   Genes: INSR

339. draw_prot_P06241
   60.7612 prot_pool => prot_P06241  (extracellular)
   Genes: FYN

340. draw_prot_P06276
   68.4171 prot_pool => prot_P06276  (extracellular)
   Genes: BCHE

341. draw_prot_P06280
   48.7665 prot_pool => prot_P06280  (extracellular)
   Genes: GLA

342. draw_prot_P06493
   34.0951 prot_pool => prot_P06493  (extracellular)
   Genes: CDK1

343. draw_prot_P06576
   56.5594 prot_pool => prot_P06576  (extracellular)
   Genes: ATP5F1B

344. draw_prot_P06733
   47.1684 prot_pool => prot_P06733  (extracellular)
   Genes: ENO1

345. draw_prot_P06737
   97.1475 prot_pool => prot_P06737  (extracellular)
   Genes: PYGL

346. draw_prot_P06744
   63.1464 prot_pool => prot_P06744  (extracellular)
   Genes: GPI

347. draw_prot_P06746
   38.1772 prot_pool => prot_P06746  (extracellular)
   Genes: POLB

348. draw_prot_P06858
   53.1619 prot_pool => prot_P06858  (extracellular)
   Genes: LPL

349. draw_prot_P06865
   60.7021 prot_pool => prot_P06865  (extracellular)
   Genes: HEXA

350. draw_prot_P07099
   52.9482 prot_pool => prot_P07099  (extracellular)
   Genes: EPHX1

351. draw_prot_P07195
   36.6381 prot_pool => prot_P07195  (extracellular)
   Genes: LDHB

352. draw_prot_P07203
   22.088 prot_pool => prot_P07203  (extracellular)
   Genes: GPX1

353. draw_prot_P07311
   11.2607 prot_pool => prot_P07311  (extracellular)
   Genes: ACYP1

354. draw_prot_P07332
   93.4959 prot_pool => prot_P07332  (extracellular)
   Genes: FES

355. draw_prot_P07339
   44.5518 prot_pool => prot_P07339  (extracellular)
   Genes: CTSD

356. draw_prot_P07602
   58.1121 prot_pool => prot_P07602  (extracellular)
   Genes: PSAP

357. draw_prot_P07686
   63.1107 prot_pool => prot_P07686  (extracellular)
   Genes: HEXB

358. draw_prot_P07711
   37.5637 prot_pool => prot_P07711  (extracellular)
   Genes: CTSL

359. draw_prot_P07738
   30.0049 prot_pool => prot_P07738  (extracellular)
   Genes: BPGM

360. draw_prot_P07741
   19.6076 prot_pool => prot_P07741  (extracellular)
   Genes: APRT

361. draw_prot_P07814
   170.589 prot_pool => prot_P07814  (extracellular)
   Genes: EPRS1

362. draw_prot_P07858
   37.8212 prot_pool => prot_P07858  (extracellular)
   Genes: CTSB

363. draw_prot_P07864
   36.311 prot_pool => prot_P07864  (extracellular)
   Genes: LDHC

364. draw_prot_P07902
   43.3629 prot_pool => prot_P07902  (extracellular)
   Genes: GALT

365. draw_prot_P07919
   10.7386 prot_pool => prot_P07919  (extracellular)
   Genes: UQCRH

366. draw_prot_P07947
   60.8005 prot_pool => prot_P07947  (extracellular)
   Genes: YES1

367. draw_prot_P07948
   58.5735 prot_pool => prot_P07948  (extracellular)
   Genes: LYN

368. draw_prot_P07954
   54.6365 prot_pool => prot_P07954  (extracellular)
   Genes: FH

369. draw_prot_P08069
   154.792 prot_pool => prot_P08069  (extracellular)
   Genes: IGF1R

370. draw_prot_P08195
   67.9935 prot_pool => prot_P08195  (extracellular)
   Genes: SLC3A2

371. draw_prot_P08236
   74.7311 prot_pool => prot_P08236  (extracellular)
   Genes: GUSB

372. draw_prot_P08237
   85.1817 prot_pool => prot_P08237  (extracellular)
   Genes: PFKM

373. draw_prot_P08243
   64.3692 prot_pool => prot_P08243  (extracellular)
   Genes: ASNS

374. draw_prot_P08294
   25.8508 prot_pool => prot_P08294  (extracellular)
   Genes: SOD3

375. draw_prot_P08311
   28.8371 prot_pool => prot_P08311  (extracellular)
   Genes: CTSG

376. draw_prot_P08397
   39.3298 prot_pool => prot_P08397  (extracellular)
   Genes: HMBS

377. draw_prot_P08559
   43.2953 prot_pool => prot_P08559  (extracellular)
   Genes: PDHA1

378. draw_prot_P08574
   35.4219 prot_pool => prot_P08574  (extracellular)
   Genes: CYC1

379. draw_prot_P08581
   155.54 prot_pool => prot_P08581  (extracellular)
   Genes: MET

380. draw_prot_P08684
   57.3426 prot_pool => prot_P08684  (extracellular)
   Genes: CYP3A4

381. draw_prot_P08842
   65.4917 prot_pool => prot_P08842  (extracellular)
   Genes: STS

382. draw_prot_P09104
   47.2681 prot_pool => prot_P09104  (extracellular)
   Genes: ENO2

383. draw_prot_P09110
   44.2917 prot_pool => prot_P09110  (extracellular)
   Genes: ACAA1

384. draw_prot_P09211
   23.3556 prot_pool => prot_P09211  (extracellular)
   Genes: GSTP1

385. draw_prot_P09417
   25.7893 prot_pool => prot_P09417  (extracellular)
   Genes: QDPR

386. draw_prot_P09488
   25.7115 prot_pool => prot_P09488  (extracellular)
   Genes: GSTM1

387. draw_prot_P09543
   47.5781 prot_pool => prot_P09543  (extracellular)
   Genes: CNP

388. draw_prot_P09601
   32.8183 prot_pool => prot_P09601  (extracellular)
   Genes: HMOX1

389. draw_prot_P09619
   123.967 prot_pool => prot_P09619  (extracellular)
   Genes: PDGFRB

390. draw_prot_P09622
   54.1766 prot_pool => prot_P09622  (extracellular)
   Genes: DLD

391. draw_prot_P09668
   37.3932 prot_pool => prot_P09668  (extracellular)
   Genes: CTSH

392. draw_prot_P09669
   8.78138 prot_pool => prot_P09669  (extracellular)
   Genes: COX6C

393. draw_prot_P09769
   59.478 prot_pool => prot_P09769  (extracellular)
   Genes: FGR

394. draw_prot_P09848
   218.585 prot_pool => prot_P09848  (extracellular)
   Genes: LCT

395. draw_prot_P09884
   165.911 prot_pool => prot_P09884  (extracellular)
   Genes: POLA1

396. draw_prot_P09917
   77.9824 prot_pool => prot_P09917  (extracellular)
   Genes: ALOX5

397. draw_prot_P09960
   69.2845 prot_pool => prot_P09960  (extracellular)
   Genes: LTA4H

398. draw_prot_P09972
   39.4555 prot_pool => prot_P09972  (extracellular)
   Genes: ALDOC

399. draw_prot_P0C7U3
   41.8945 prot_pool => prot_P0C7U3  (extracellular)
   Genes: ZDHHC11B

400. draw_prot_P0C869
   87.9771 prot_pool => prot_P0C869  (extracellular)
   Genes: PLA2G4B

401. draw_prot_P0CG30
   27.5068 prot_pool => prot_P0CG30  (extracellular)
   Genes: GSTT2B

402. draw_prot_P0DMM9
   34.1959 prot_pool => prot_P0DMM9  (extracellular)
   Genes: SULT1A3

403. draw_prot_P0DMN0
   34.1959 prot_pool => prot_P0DMN0  (extracellular)
   Genes: SULT1A4

404. draw_prot_P0DP23
   16.8374 prot_pool => prot_P0DP23  (extracellular)
   Genes: CALM1

405. draw_prot_P0DP24
   16.8374 prot_pool => prot_P0DP24  (extracellular)
   Genes: CALM2

406. draw_prot_P0DP25
   16.8374 prot_pool => prot_P0DP25  (extracellular)
   Genes: CALM3

407. draw_prot_P10176
   7.57906 prot_pool => prot_P10176  (extracellular)
   Genes: COX8A

408. draw_prot_P10253
   105.323 prot_pool => prot_P10253  (extracellular)
   Genes: GAA

409. draw_prot_P10398
   67.5849 prot_pool => prot_P10398  (extracellular)
   Genes: ARAF

410. draw_prot_P10515
   68.9962 prot_pool => prot_P10515  (extracellular)
   Genes: DLAT

411. draw_prot_P10586
   212.877 prot_pool => prot_P10586  (extracellular)
   Genes: PTPRF

412. draw_prot_P10599
   11.7373 prot_pool => prot_P10599  (extracellular)
   Genes: TXN

413. draw_prot_P10606
   13.6956 prot_pool => prot_P10606  (extracellular)
   Genes: COX5B

414. draw_prot_P10619
   54.4655 prot_pool => prot_P10619  (extracellular)
   Genes: CTSA

415. draw_prot_P10635
   55.769 prot_pool => prot_P10635  (extracellular)
   Genes: CYP2D6

416. draw_prot_P10644
   42.9813 prot_pool => prot_P10644  (extracellular)
   Genes: PRKAR1A